De Novo Triacylglycerol Biosynthesis TG(20:3(8Z,11Z,14Z)/16:0/20:3(8Z,11Z,14Z)) (SMP0034979, PW035881)

Organism: Homo sapiens
Category: Metabolic

Summary
A triglyceride (TG, triacylglycerol, TAG, or triacylglyceride) is an ester derived from glycerol and three fatty acids. Triglycerides are the main constituents of body fat in humans and other animals, as well as vegetable fat. They are also present in the blood to enable the bidirectional transference of adipose fat and blood glucose from the liver, and are a major component of human skin oils. (Wikipedia) De novo biosynthesis of triglycerides is also known as the phosphatidic acid pathway, and it is mainly associated with the liver and adipose tissue. All membrane-localized enzymes are coloured dark green in the image. First, dihydroxyacetone phosphate (or glycerone phosphate) from glycolysis is used by the cytosolic enzyme glycerol-3-phosphate dehydrogenase [NAD(+)] to synthesize sn-glycerol 3-phosphate. Second, the mitochondrial outer membrane enzyme glycerol-3-phosphate acyltransferase esterifies an acyl-group to the sn-1 position of sn-glycerol 3-phosphate to form 1-acyl-sn-glycerol 3-phosphate (lysophosphatidic acid or LPA). The next three steps are localized to the endoplasmic reticulum membrane. The enzyme 1-acyl-sn-glycerol-3-phosphate acyltransferase converts LPA into phosphatidic acid (1,2-diacyl-sn-glycerol 3-phosphate) by esterifying an acyl-group to the sn-2 position of the glycerol backbone. Next, magnesium-dependent phosphatidate phosphatase catalyzes the conversion of phosphatidic acid into diacylglycerol. Last, the enzyme diacylglycerol O-acyltransferase synthesizes triacylglycerol from diacylglycerol and a fatty acyl-CoA.

Proteins
Glycerol-3-phosphate acyltransferase 1, mitochondrial (GPAM, Q9HCL2); Glycerol-3-phosphate dehydrogenase [NAD(+)], cytoplasmic (GPD1, P21695); 1-acyl-sn-glycerol-3-phosphate acyltransferase alpha (AGPAT1, Q99943); Diacylglycerol O-acyltransferase 1 (DGAT1, O75907); Phosphatidate phosphatase LPIN1 (LPIN1, Q14693)

Metabolites
Coenzyme A; DG(20:3(8Z,11Z,14Z)/16:0/0:0); Dihomo-gamma-Linolenoyl-CoA; Dihydroxyacetone phosphate; Glycerol 3-phosphate; Hydrogen Ion; LPA(20:3(8Z,11Z,14Z)/0:0); NAD; NADH; PA(20:3(8Z,11Z,14Z)/16:0); Palmityl-CoA; Phosphate; TG(20:3(8Z,11Z,14Z)/16:0/20:3(8Z,11Z,14Z)); Water

Reactions
1. NADH + Dihydroxyacetone phosphate + Hydrogen Ion => NAD + Glycerol 3-phosphate; enzyme: Glycerol-3-phosphate dehydrogenase [NAD(+)], cytoplasmic (GPD1)
2. Dihomo-gamma-Linolenoyl-CoA + Glycerol 3-phosphate => Coenzyme A + LPA(20:3(8Z,11Z,14Z)/0:0); enzyme: Glycerol-3-phosphate acyltransferase 1, mitochondrial (GPAM)
3. Palmityl-CoA + LPA(20:3(8Z,11Z,14Z)/0:0) => Coenzyme A + PA(20:3(8Z,11Z,14Z)/16:0); enzyme: 1-acyl-sn-glycerol-3-phosphate acyltransferase alpha (AGPAT1)
4. Water + PA(20:3(8Z,11Z,14Z)/16:0) => Phosphate + DG(20:3(8Z,11Z,14Z)/16:0/0:0); enzyme: Phosphatidate phosphatase LPIN1 (LPIN1)
5. Dihomo-gamma-Linolenoyl-CoA + DG(20:3(8Z,11Z,14Z)/16:0/0:0) => Coenzyme A + TG(20:3(8Z,11Z,14Z)/16:0/20:3(8Z,11Z,14Z)); enzyme: Diacylglycerol O-acyltransferase 1 (DGAT1)

Linked pathways
Glycolysis via Dihydroxyacetone phosphate

References
PMID 18238778, PMID 21873652, PMID 16214399, PMID 8944226, PMID 24549054, PMID 7772607, PMID 14702039, PMID 17974005